One subsystem of Lactobacillus plantarum strain FlyG2.1.8 (Tjmoutinho/Lactobacillus), a genome-scale metabolic model of Lactiplantibacillus plantarum: 4 reactions and 10 genes.
The model file names no subsystems; reactions are grouped by the subsystem or pathway that their identifiers have in BiGG, VMH, KEGG or MetaCyc, so a group may be only a fragment of its pathway.

reaction | equation | compartment | EC | gene rule | PMID
ATP:glycerol 3-phosphotransferase | ATP + Glycerol <-> ADP + H+ + Glycerol-3-phosphate | cytosol | 2.7.1.30 | 1590_._603_._peg_._1224 or 1590_._603_._peg_._2078 | -
Glycerol:NAD+ oxidoreductase | NAD + Glycerol <-> NADH + H+ + D-Glyceraldehyde | cytosol | 1.1.1.-, 1.1.1.1, 1.1.1.21 | 1590_._603_._peg_._1268 or 1590_._603_._peg_._1583 or 1590_._603_._peg_._2345 or 1590_._603_._peg_._2513 or 1590_._603_._peg_._369 | -
D-Glyceraldehyde:NAD+ oxidoreductase | H2O + NAD + D-Glyceraldehyde -> NADH + 2 H+ + Glycerate | cytosol | 1.2.1.3 | 1590_._603_._peg_._1521 | -
propane-1,3-diol:NAD+ 1-oxidoreductase | NAD + 1,3-Propanediol <-> NADH + H+ + 3-Hydroxypropanal | cytosol | 1.1.1.202 | (1590_._603_._peg_._2348 or 1590_._603_._peg_._2349) or (1590_._603_._peg_._2348 or 1590_._603_._peg_._2349) | -

Subsystem: Glycerolipid metabolism